One subsystem of Model Exported from COBRA Toolbox (emilpaulitz/PCM), a genome-scale metabolic model of an organism or community that the file does not name: 4 reactions and 10 genes.

1. RuBisCO, EC 4.1.1.39
   O2, oxygen + Ribulose 1,5-bisphosphate + 3 rubisco carboxylation/oxygenation constraint → 2 H+, proton + 3-Phosphoglycerate + 2-Phosphoglycolate  (chloroplast)
   Genes: (ATZin9_CG10280 and ATZin9_1G59370) or (ATZin9_CG10500 and ATZin9_1G59370) or (ATZin9_CG10620 and ATZin9_1G59370) or (ATZin9_CG10680 and ATZin9_1G59370) or (ATZin9_CG10750 and ATZin9_1G59370) or (ATZin9_CG10280 and ATZin9_5G37640) or (ATZin9_CG10280 and ATZin9_5G37650) or (ATZin9_CG10500 and ATZin9_5G37640) or (ATZin9_CG10500 and ATZin9_5G37650) or (ATZin9_CG10620 and ATZin9_5G37640) or (ATZin9_CG10620 and ATZin9_5G37650) or (ATZin9_CG10680 and ATZin9_5G37640) or (ATZin9_CG10680 and ATZin9_5G37650) or (ATZin9_CG10750 and ATZin9_5G37640) or (ATZin9_CG10750 and ATZin9_5G37650)
   Rhea 36631, 36632; KEGG R03140; MetaNetX MNXR191183

2. 2-phosphoglycolate phosphohydrolase, EC 3.1.3.18
   H2O, water + 2-Phosphoglycolate → Orthophosphate + Glycolate  (chloroplast)
   Genes: ATZin9_5G36290
   Rhea 14369, 14370; KEGG R01334; MetaNetX MNXR102543

3. D-glycerate:NAD+ 2-oxidoreductase, EC 1.1.1.26, 1.1.1.29, 1.1.1.81
   NADH + Hydroxypyruvate → NAD+ + Glycerate  (chloroplast)
   Rhea 17905, 17906; KEGG R01388; MetaNetX MNXR100325
   Note: Imported from aragem model, gpr from Uniprot

4. GCEA kinase, EC 2.7.1.31
   Adenosine 5-triphosphate + Glycerate → Adenosine 5-diphosphate + H+, proton + 3-Phosphoglycerate  (chloroplast)
   Genes: ATZin9_1G71960
   Rhea 23516, 23517; KEGG R01514; MetaNetX MNXR100328

Genes: ATZin9_5G36290, ATZin9_1G71960, ATZin9_CG10280, ATZin9_1G59370, ATZin9_CG10500, ATZin9_CG10620, ATZin9_CG10680, ATZin9_CG10750, ATZin9_5G37640, ATZin9_5G37650

Subsystem: MetaCyc:photorespiration III